Patatin-like phospholipase domain-containing protein 4 (gene PNPLA4, UniProt P41247, HMDBP03160, locus Xp22.3); also called Protein GS2 (part 15 of 28)

Organism: Homo sapiens

Associated metabolites:
TG(18:1(9Z)/15:0/20:5(5Z,8Z,11Z,14Z,17Z)); TG(18:1(9Z)/15:0/22:5(7Z,10Z,13Z,16Z,19Z)); TG(18:1(9Z)/15:0/22:6(4Z,7Z,10Z,13Z,16Z,19Z)); TG(18:1(9Z)/15:0/O-18:0); TG(18:1(9Z)/16:0/18:1(9Z)); TG(18:1(9Z)/16:0/20:1(11Z)); TG(18:1(9Z)/16:0/20:3(5Z,8Z,11Z)); TG(18:1(9Z)/16:0/22:1(13Z)); TG(18:1(9Z)/16:0/24:1(15Z)); TG(18:1(9Z)/16:0/18:2(9Z,12Z)); TG(18:1(9Z)/16:0/18:3(6Z,9Z,12Z)); TG(18:1(9Z)/16:0/20:3n6); TG(18:1(9Z)/16:0/20:4(5Z,8Z,11Z,14Z)); TG(18:1(9Z)/16:0/22:2(13Z,16Z)); TG(18:1(9Z)/16:0/22:4(7Z,10Z,13Z,16Z)); TG(18:1(9Z)/16:0/22:5(4Z,7Z,10Z,13Z,16Z)); TG(18:1(9Z)/16:0/18:4(6Z,9Z,12Z,15Z)); TG(18:1(9Z)/16:0/20:4(8Z,11Z,14Z,17Z)); TG(18:1(9Z)/16:0/O-18:0); TG(18:1(9Z)/18:0/18:1(9Z)); TG(18:1(9Z)/18:0/20:1(11Z)); TG(18:1(9Z)/18:0/20:3(5Z,8Z,11Z)); TG(18:1(9Z)/18:0/22:1(13Z)); TG(18:1(9Z)/18:0/24:1(15Z)); TG(18:1(9Z)/18:0/18:2(9Z,12Z)); TG(18:1(9Z)/18:0/18:3(6Z,9Z,12Z)); TG(18:1(9Z)/18:0/20:2n6); TG(18:1(9Z)/18:0/20:3n6); TG(18:1(9Z)/18:0/20:4(5Z,8Z,11Z,14Z)); TG(18:1(9Z)/18:0/22:2(13Z,16Z)); TG(18:1(9Z)/18:0/22:4(7Z,10Z,13Z,16Z)); TG(18:1(9Z)/18:0/22:5(4Z,7Z,10Z,13Z,16Z)); TG(18:1(9Z)/18:0/18:4(6Z,9Z,12Z,15Z)); TG(18:1(9Z)/18:0/20:4(8Z,11Z,14Z,17Z)); TG(18:1(9Z)/18:0/20:5(5Z,8Z,11Z,14Z,17Z)); TG(18:1(9Z)/18:0/22:5(7Z,10Z,13Z,16Z,19Z)); TG(18:1(9Z)/18:0/22:6(4Z,7Z,10Z,13Z,16Z,19Z)); TG(18:1(9Z)/18:0/O-18:0); TG(18:1(9Z)/20:0/18:1(9Z)); TG(18:1(9Z)/20:0/20:3(5Z,8Z,11Z)); TG(18:1(9Z)/20:0/22:1(13Z)); TG(18:1(9Z)/20:0/24:1(15Z)); TG(18:1(9Z)/20:0/18:2(9Z,12Z)); TG(18:1(9Z)/20:0/18:3(6Z,9Z,12Z)); TG(18:1(9Z)/20:0/20:2n6); TG(18:1(9Z)/20:0/20:3n6); TG(18:1(9Z)/20:0/22:2(13Z,16Z)); TG(18:1(9Z)/20:0/22:4(7Z,10Z,13Z,16Z)); TG(18:1(9Z)/20:0/22:5(4Z,7Z,10Z,13Z,16Z)); TG(18:1(9Z)/20:0/18:3(9Z,12Z,15Z)); TG(18:1(9Z)/20:0/18:4(6Z,9Z,12Z,15Z)); TG(18:1(9Z)/20:0/20:4(8Z,11Z,14Z,17Z)); TG(18:1(9Z)/20:0/20:5(5Z,8Z,11Z,14Z,17Z)); TG(18:1(9Z)/20:0/22:5(7Z,10Z,13Z,16Z,19Z)); TG(18:1(9Z)/20:0/22:6(4Z,7Z,10Z,13Z,16Z,19Z)); TG(18:1(9Z)/20:0/O-18:0); TG(18:1(9Z)/22:0/18:1(9Z)); TG(18:1(9Z)/22:0/20:1(11Z)); TG(18:1(9Z)/22:0/20:3(5Z,8Z,11Z)); TG(18:1(9Z)/22:0/22:1(13Z)); TG(18:1(9Z)/22:0/24:1(15Z)); TG(18:1(9Z)/22:0/18:2(9Z,12Z)); TG(18:1(9Z)/22:0/18:3(6Z,9Z,12Z)); TG(18:1(9Z)/22:0/20:2n6); TG(18:1(9Z)/22:0/20:3n6); TG(18:1(9Z)/22:0/20:4(5Z,8Z,11Z,14Z)); TG(18:1(9Z)/22:0/22:2(13Z,16Z)); TG(18:1(9Z)/22:0/22:4(7Z,10Z,13Z,16Z)); TG(18:1(9Z)/22:0/22:5(4Z,7Z,10Z,13Z,16Z)); TG(18:1(9Z)/22:0/18:3(9Z,12Z,15Z)); TG(18:1(9Z)/22:0/18:4(6Z,9Z,12Z,15Z)); TG(18:1(9Z)/22:0/20:4(8Z,11Z,14Z,17Z)); TG(18:1(9Z)/22:0/20:5(5Z,8Z,11Z,14Z,17Z)); TG(18:1(9Z)/22:0/22:5(7Z,10Z,13Z,16Z,19Z)); TG(18:1(9Z)/22:0/22:6(4Z,7Z,10Z,13Z,16Z,19Z)); TG(18:1(9Z)/22:0/O-18:0); TG(18:1(9Z)/24:0/18:1(9Z)); TG(18:1(9Z)/24:0/20:1(11Z)); TG(18:1(9Z)/24:0/20:3(5Z,8Z,11Z)); TG(18:1(9Z)/24:0/22:1(13Z)); TG(18:1(9Z)/24:0/24:1(15Z)); TG(18:1(9Z)/24:0/18:2(9Z,12Z)); TG(18:1(9Z)/24:0/18:3(6Z,9Z,12Z)); TG(18:1(9Z)/24:0/20:2n6); TG(18:1(9Z)/24:0/20:3n6); TG(18:1(9Z)/24:0/20:4(5Z,8Z,11Z,14Z)); TG(18:1(9Z)/24:0/22:2(13Z,16Z)); TG(18:1(9Z)/24:0/22:4(7Z,10Z,13Z,16Z)); TG(18:1(9Z)/24:0/22:5(4Z,7Z,10Z,13Z,16Z)); TG(18:1(9Z)/24:0/18:3(9Z,12Z,15Z)); TG(18:1(9Z)/24:0/18:4(6Z,9Z,12Z,15Z)); TG(18:1(9Z)/24:0/20:4(8Z,11Z,14Z,17Z)); TG(18:1(9Z)/24:0/20:5(5Z,8Z,11Z,14Z,17Z)); TG(18:1(9Z)/24:0/22:5(7Z,10Z,13Z,16Z,19Z)); TG(18:1(9Z)/24:0/22:6(4Z,7Z,10Z,13Z,16Z,19Z)); TG(18:1(9Z)/24:0/O-18:0); TG(18:1(9Z)/14:1(9Z)/18:1(9Z)); TG(18:1(9Z)/14:1(9Z)/20:1(11Z)); TG(18:1(9Z)/14:1(9Z)/20:3(5Z,8Z,11Z)); TG(18:1(9Z)/14:1(9Z)/22:1(13Z)); TG(18:1(9Z)/14:1(9Z)/24:1(15Z)); TG(18:1(9Z)/14:1(9Z)/18:2(9Z,12Z)); TG(18:1(9Z)/14:1(9Z)/18:3(6Z,9Z,12Z)); TG(18:1(9Z)/14:1(9Z)/20:2n6); TG(18:1(9Z)/14:1(9Z)/20:3n6); TG(18:1(9Z)/14:1(9Z)/20:4(5Z,8Z,11Z,14Z)); TG(18:1(9Z)/14:1(9Z)/22:2(13Z,16Z)); TG(18:1(9Z)/14:1(9Z)/22:4(7Z,10Z,13Z,16Z)); TG(18:1(9Z)/14:1(9Z)/22:5(4Z,7Z,10Z,13Z,16Z)); TG(18:1(9Z)/14:1(9Z)/18:3(9Z,12Z,15Z)); TG(18:1(9Z)/14:1(9Z)/18:4(6Z,9Z,12Z,15Z)); TG(18:1(9Z)/14:1(9Z)/20:4(8Z,11Z,14Z,17Z)); TG(18:1(9Z)/14:1(9Z)/20:5(5Z,8Z,11Z,14Z,17Z)); TG(18:1(9Z)/14:1(9Z)/22:5(7Z,10Z,13Z,16Z,19Z)); TG(18:1(9Z)/14:1(9Z)/22:6(4Z,7Z,10Z,13Z,16Z,19Z)); TG(18:1(9Z)/14:1(9Z)/O-18:0); TG(18:1(9Z)/16:1(9Z)/18:1(9Z)); TG(18:1(9Z)/16:1(9Z)/20:1(11Z)); TG(18:1(9Z)/16:1(9Z)/20:3(5Z,8Z,11Z)); TG(18:1(9Z)/16:1(9Z)/22:1(13Z)); TG(18:1(9Z)/16:1(9Z)/24:1(15Z)); TG(18:1(9Z)/16:1(9Z)/18:2(9Z,12Z)); TG(18:1(9Z)/16:1(9Z)/18:3(6Z,9Z,12Z)); TG(18:1(9Z)/16:1(9Z)/20:2n6); TG(18:1(9Z)/16:1(9Z)/20:3n6); TG(18:1(9Z)/16:1(9Z)/20:4(5Z,8Z,11Z,14Z)); TG(18:1(9Z)/16:1(9Z)/22:2(13Z,16Z)); TG(18:1(9Z)/16:1(9Z)/22:4(7Z,10Z,13Z,16Z)); TG(18:1(9Z)/16:1(9Z)/22:5(4Z,7Z,10Z,13Z,16Z)); TG(18:1(9Z)/16:1(9Z)/18:3(9Z,12Z,15Z)); TG(18:1(9Z)/16:1(9Z)/18:4(6Z,9Z,12Z,15Z)); TG(18:1(9Z)/16:1(9Z)/20:4(8Z,11Z,14Z,17Z)); TG(18:1(9Z)/16:1(9Z)/20:5(5Z,8Z,11Z,14Z,17Z)); TG(18:1(9Z)/16:1(9Z)/22:5(7Z,10Z,13Z,16Z,19Z)); TG(18:1(9Z)/16:1(9Z)/22:6(4Z,7Z,10Z,13Z,16Z,19Z)); TG(18:1(9Z)/16:1(9Z)/O-18:0); TG(18:1(9Z)/18:1(11Z)/20:1(11Z)); TG(18:1(9Z)/18:1(11Z)/20:3(5Z,8Z,11Z)); TG(18:1(9Z)/18:1(11Z)/22:1(13Z)); TG(18:1(9Z)/18:1(11Z)/24:1(15Z)); TG(18:1(9Z)/18:1(11Z)/18:3(6Z,9Z,12Z)); TG(18:1(9Z)/18:1(11Z)/20:2n6); TG(18:1(9Z)/18:1(11Z)/20:3n6); TG(18:1(9Z)/18:1(11Z)/20:4(5Z,8Z,11Z,14Z)); TG(18:1(9Z)/18:1(11Z)/22:2(13Z,16Z)); TG(18:1(9Z)/18:1(11Z)/22:4(7Z,10Z,13Z,16Z)); TG(18:1(9Z)/18:1(11Z)/22:5(4Z,7Z,10Z,13Z,16Z)); TG(18:1(9Z)/18:1(11Z)/18:3(9Z,12Z,15Z)); TG(18:1(9Z)/18:1(11Z)/18:4(6Z,9Z,12Z,15Z)); TG(18:1(9Z)/18:1(11Z)/20:4(8Z,11Z,14Z,17Z)); TG(18:1(9Z)/18:1(11Z)/20:5(5Z,8Z,11Z,14Z,17Z)); TG(18:1(9Z)/18:1(11Z)/22:5(7Z,10Z,13Z,16Z,19Z)); TG(18:1(9Z)/18:1(11Z)/22:6(4Z,7Z,10Z,13Z,16Z,19Z)); TG(18:1(9Z)/18:1(11Z)/O-18:0); TG(18:1(9Z)/18:1(9Z)/24:1(15Z)); TG(18:1(9Z)/18:1(9Z)/22:2(13Z,16Z)); TG(18:1(9Z)/18:1(9Z)/22:5(4Z,7Z,10Z,13Z,16Z)); TG(18:1(9Z)/18:1(9Z)/18:4(6Z,9Z,12Z,15Z)); TG(18:1(9Z)/18:1(9Z)/20:4(8Z,11Z,14Z,17Z)); TG(18:1(9Z)/18:1(9Z)/O-18:0); TG(18:1(9Z)/20:1(11Z)/18:1(9Z)); TG(18:1(9Z)/20:1(11Z)/20:3(5Z,8Z,11Z)); TG(18:1(9Z)/20:1(11Z)/22:1(13Z)); TG(18:1(9Z)/20:1(11Z)/24:1(15Z)); TG(18:1(9Z)/20:1(11Z)/18:2(9Z,12Z)); TG(18:1(9Z)/20:1(11Z)/18:3(6Z,9Z,12Z)); TG(18:1(9Z)/20:1(11Z)/20:2n6); TG(18:1(9Z)/20:1(11Z)/20:3n6); TG(18:1(9Z)/20:1(11Z)/22:2(13Z,16Z)); TG(18:1(9Z)/20:1(11Z)/22:4(7Z,10Z,13Z,16Z)); TG(18:1(9Z)/20:1(11Z)/22:5(4Z,7Z,10Z,13Z,16Z)); TG(18:1(9Z)/20:1(11Z)/18:3(9Z,12Z,15Z)); TG(18:1(9Z)/20:1(11Z)/18:4(6Z,9Z,12Z,15Z)); TG(18:1(9Z)/20:1(11Z)/20:4(8Z,11Z,14Z,17Z)); TG(18:1(9Z)/20:1(11Z)/20:5(5Z,8Z,11Z,14Z,17Z)); TG(18:1(9Z)/20:1(11Z)/22:5(7Z,10Z,13Z,16Z,19Z)); TG(18:1(9Z)/20:1(11Z)/22:6(4Z,7Z,10Z,13Z,16Z,19Z)); TG(18:1(9Z)/20:1(11Z)/O-18:0); TG(18:1(9Z)/20:3(5Z,8Z,11Z)/18:1(9Z)); TG(18:1(9Z)/20:3(5Z,8Z,11Z)/20:1(11Z)); TG(18:1(9Z)/20:3(5Z,8Z,11Z)/20:3(5Z,8Z,11Z)); TG(18:1(9Z)/20:3(5Z,8Z,11Z)/22:1(13Z)); TG(18:1(9Z)/20:3(5Z,8Z,11Z)/24:1(15Z)); TG(18:1(9Z)/20:3(5Z,8Z,11Z)/18:2(9Z,12Z)); TG(18:1(9Z)/20:3(5Z,8Z,11Z)/18:3(6Z,9Z,12Z)); TG(18:1(9Z)/20:3(5Z,8Z,11Z)/20:2n6); TG(18:1(9Z)/20:3(5Z,8Z,11Z)/20:3n6); TG(18:1(9Z)/20:3(5Z,8Z,11Z)/20:4(5Z,8Z,11Z,14Z)); TG(18:1(9Z)/20:3(5Z,8Z,11Z)/22:2(13Z,16Z)); TG(18:1(9Z)/20:3(5Z,8Z,11Z)/22:4(7Z,10Z,13Z,16Z)); TG(18:1(9Z)/20:3(5Z,8Z,11Z)/22:5(4Z,7Z,10Z,13Z,16Z)); TG(18:1(9Z)/20:3(5Z,8Z,11Z)/18:3(9Z,12Z,15Z)); TG(18:1(9Z)/20:3(5Z,8Z,11Z)/18:4(6Z,9Z,12Z,15Z)); TG(18:1(9Z)/20:3(5Z,8Z,11Z)/20:4(8Z,11Z,14Z,17Z)); TG(18:1(9Z)/20:3(5Z,8Z,11Z)/20:5(5Z,8Z,11Z,14Z,17Z)); TG(18:1(9Z)/20:3(5Z,8Z,11Z)/22:5(7Z,10Z,13Z,16Z,19Z)); TG(18:1(9Z)/20:3(5Z,8Z,11Z)/22:6(4Z,7Z,10Z,13Z,16Z,19Z)); TG(18:1(9Z)/20:3(5Z,8Z,11Z)/O-18:0); TG(18:1(9Z)/22:1(13Z)/18:1(9Z)); TG(18:1(9Z)/22:1(13Z)/20:1(11Z)); TG(18:1(9Z)/22:1(13Z)/20:3(5Z,8Z,11Z)); TG(18:1(9Z)/22:1(13Z)/22:1(13Z)); TG(18:1(9Z)/22:1(13Z)/24:1(15Z)); TG(18:1(9Z)/22:1(13Z)/18:2(9Z,12Z)); TG(18:1(9Z)/22:1(13Z)/18:3(6Z,9Z,12Z)); TG(18:1(9Z)/22:1(13Z)/20:2n6); TG(18:1(9Z)/22:1(13Z)/20:3n6); TG(18:1(9Z)/22:1(13Z)/20:4(5Z,8Z,11Z,14Z)); TG(18:1(9Z)/22:1(13Z)/22:2(13Z,16Z)); TG(18:1(9Z)/22:1(13Z)/22:4(7Z,10Z,13Z,16Z)); TG(18:1(9Z)/22:1(13Z)/22:5(4Z,7Z,10Z,13Z,16Z)); TG(18:1(9Z)/22:1(13Z)/18:3(9Z,12Z,15Z)); TG(18:1(9Z)/22:1(13Z)/18:4(6Z,9Z,12Z,15Z)); TG(18:1(9Z)/22:1(13Z)/20:4(8Z,11Z,14Z,17Z)); TG(18:1(9Z)/22:1(13Z)/20:5(5Z,8Z,11Z,14Z,17Z)); TG(18:1(9Z)/22:1(13Z)/22:5(7Z,10Z,13Z,16Z,19Z)); TG(18:1(9Z)/22:1(13Z)/22:6(4Z,7Z,10Z,13Z,16Z,19Z)); TG(18:1(9Z)/22:1(13Z)/O-18:0); TG(18:1(9Z)/24:1(15Z)/18:1(9Z)); TG(18:1(9Z)/24:1(15Z)/20:1(11Z)); TG(18:1(9Z)/24:1(15Z)/20:3(5Z,8Z,11Z)); TG(18:1(9Z)/24:1(15Z)/22:1(13Z)); TG(18:1(9Z)/24:1(15Z)/24:1(15Z)); TG(18:1(9Z)/24:1(15Z)/18:2(9Z,12Z)); TG(18:1(9Z)/24:1(15Z)/18:3(6Z,9Z,12Z)); TG(18:1(9Z)/24:1(15Z)/20:2n6); TG(18:1(9Z)/24:1(15Z)/20:3n6); TG(18:1(9Z)/24:1(15Z)/20:4(5Z,8Z,11Z,14Z)); TG(18:1(9Z)/24:1(15Z)/22:2(13Z,16Z)); TG(18:1(9Z)/24:1(15Z)/22:4(7Z,10Z,13Z,16Z)); TG(18:1(9Z)/24:1(15Z)/22:5(4Z,7Z,10Z,13Z,16Z)); TG(18:1(9Z)/24:1(15Z)/18:3(9Z,12Z,15Z)); TG(18:1(9Z)/24:1(15Z)/18:4(6Z,9Z,12Z,15Z)); TG(18:1(9Z)/24:1(15Z)/20:4(8Z,11Z,14Z,17Z)); TG(18:1(9Z)/24:1(15Z)/20:5(5Z,8Z,11Z,14Z,17Z)); TG(18:1(9Z)/24:1(15Z)/22:5(7Z,10Z,13Z,16Z,19Z)); TG(18:1(9Z)/24:1(15Z)/22:6(4Z,7Z,10Z,13Z,16Z,19Z)); TG(18:1(9Z)/24:1(15Z)/O-18:0); TG(18:1(9Z)/18:2(9Z,12Z)/18:1(9Z)); TG(18:1(9Z)/18:2(9Z,12Z)/20:3(5Z,8Z,11Z)); TG(18:1(9Z)/18:2(9Z,12Z)/22:1(13Z)); TG(18:1(9Z)/18:2(9Z,12Z)/24:1(15Z)); TG(18:1(9Z)/18:2(9Z,12Z)/18:3(6Z,9Z,12Z)); TG(18:1(9Z)/18:2(9Z,12Z)/20:2n6); TG(18:1(9Z)/18:2(9Z,12Z)/20:3n6); TG(18:1(9Z)/18:2(9Z,12Z)/22:2(13Z,16Z)); TG(18:1(9Z)/18:2(9Z,12Z)/22:4(7Z,10Z,13Z,16Z)); TG(18:1(9Z)/18:2(9Z,12Z)/22:5(4Z,7Z,10Z,13Z,16Z)); TG(18:1(9Z)/18:2(9Z,12Z)/18:3(9Z,12Z,15Z)); TG(18:1(9Z)/18:2(9Z,12Z)/18:4(6Z,9Z,12Z,15Z)); TG(18:1(9Z)/18:2(9Z,12Z)/20:4(8Z,11Z,14Z,17Z)); TG(18:1(9Z)/18:2(9Z,12Z)/20:5(5Z,8Z,11Z,14Z,17Z)); TG(18:1(9Z)/18:2(9Z,12Z)/22:5(7Z,10Z,13Z,16Z,19Z)); TG(18:1(9Z)/18:2(9Z,12Z)/22:6(4Z,7Z,10Z,13Z,16Z,19Z)); TG(18:1(9Z)/18:2(9Z,12Z)/O-18:0); TG(18:1(9Z)/18:3(6Z,9Z,12Z)/18:1(9Z)); TG(18:1(9Z)/18:3(6Z,9Z,12Z)/20:1(11Z)); TG(18:1(9Z)/18:3(6Z,9Z,12Z)/20:3(5Z,8Z,11Z)); TG(18:1(9Z)/18:3(6Z,9Z,12Z)/22:1(13Z)); TG(18:1(9Z)/18:3(6Z,9Z,12Z)/24:1(15Z)); TG(18:1(9Z)/18:3(6Z,9Z,12Z)/18:2(9Z,12Z)); TG(18:1(9Z)/18:3(6Z,9Z,12Z)/18:3(6Z,9Z,12Z)); TG(18:1(9Z)/18:3(6Z,9Z,12Z)/20:2n6); TG(18:1(9Z)/18:3(6Z,9Z,12Z)/20:3n6); TG(18:1(9Z)/18:3(6Z,9Z,12Z)/20:4(5Z,8Z,11Z,14Z)); TG(18:1(9Z)/18:3(6Z,9Z,12Z)/22:2(13Z,16Z)); TG(18:1(9Z)/18:3(6Z,9Z,12Z)/22:4(7Z,10Z,13Z,16Z)); TG(18:1(9Z)/18:3(6Z,9Z,12Z)/22:5(4Z,7Z,10Z,13Z,16Z)); TG(18:1(9Z)/18:3(6Z,9Z,12Z)/18:3(9Z,12Z,15Z)); TG(18:1(9Z)/18:3(6Z,9Z,12Z)/18:4(6Z,9Z,12Z,15Z)); TG(18:1(9Z)/18:3(6Z,9Z,12Z)/20:4(8Z,11Z,14Z,17Z)); TG(18:1(9Z)/18:3(6Z,9Z,12Z)/20:5(5Z,8Z,11Z,14Z,17Z)); TG(18:1(9Z)/18:3(6Z,9Z,12Z)/22:5(7Z,10Z,13Z,16Z,19Z)); TG(18:1(9Z)/18:3(6Z,9Z,12Z)/22:6(4Z,7Z,10Z,13Z,16Z,19Z)); TG(18:1(9Z)/18:3(6Z,9Z,12Z)/O-18:0); TG(18:1(9Z)/20:2n6/18:1(9Z)); TG(18:1(9Z)/20:2n6/20:1(11Z)); TG(18:1(9Z)/20:2n6/20:3(5Z,8Z,11Z)); TG(18:1(9Z)/20:2n6/22:1(13Z)); TG(18:1(9Z)/20:2n6/24:1(15Z)); TG(18:1(9Z)/20:2n6/18:2(9Z,12Z)); TG(18:1(9Z)/20:2n6/18:3(6Z,9Z,12Z)); TG(18:1(9Z)/20:2n6/20:2n6); TG(18:1(9Z)/20:2n6/20:3n6); TG(18:1(9Z)/20:2n6/20:4(5Z,8Z,11Z,14Z)); TG(18:1(9Z)/20:2n6/22:2(13Z,16Z)); TG(18:1(9Z)/20:2n6/22:4(7Z,10Z,13Z,16Z)); TG(18:1(9Z)/20:2n6/22:5(4Z,7Z,10Z,13Z,16Z)); TG(18:1(9Z)/20:2n6/18:3(9Z,12Z,15Z)); TG(18:1(9Z)/20:2n6/18:4(6Z,9Z,12Z,15Z)); TG(18:1(9Z)/20:2n6/20:4(8Z,11Z,14Z,17Z)); TG(18:1(9Z)/20:2n6/20:5(5Z,8Z,11Z,14Z,17Z)); TG(18:1(9Z)/20:2n6/22:5(7Z,10Z,13Z,16Z,19Z)); TG(18:1(9Z)/20:2n6/22:6(4Z,7Z,10Z,13Z,16Z,19Z)); TG(18:1(9Z)/20:2n6/O-18:0); TG(18:1(9Z)/20:3n6/18:1(9Z)); TG(18:1(9Z)/20:3n6/20:1(11Z)); TG(18:1(9Z)/20:3n6/20:3(5Z,8Z,11Z)); TG(18:1(9Z)/20:3n6/22:1(13Z)); TG(18:1(9Z)/20:3n6/24:1(15Z)); TG(18:1(9Z)/20:3n6/18:2(9Z,12Z)); TG(18:1(9Z)/20:3n6/18:3(6Z,9Z,12Z)); TG(18:1(9Z)/20:3n6/20:2n6); TG(18:1(9Z)/20:3n6/20:3n6); TG(18:1(9Z)/20:3n6/20:4(5Z,8Z,11Z,14Z)); TG(18:1(9Z)/20:3n6/22:2(13Z,16Z)); TG(18:1(9Z)/20:3n6/22:4(7Z,10Z,13Z,16Z)); TG(18:1(9Z)/20:3n6/22:5(4Z,7Z,10Z,13Z,16Z)); TG(18:1(9Z)/20:3n6/18:3(9Z,12Z,15Z)); TG(18:1(9Z)/20:3n6/18:4(6Z,9Z,12Z,15Z)); TG(18:1(9Z)/20:3n6/20:4(8Z,11Z,14Z,17Z)); TG(18:1(9Z)/20:3n6/20:5(5Z,8Z,11Z,14Z,17Z)); TG(18:1(9Z)/20:3n6/22:5(7Z,10Z,13Z,16Z,19Z)); TG(18:1(9Z)/20:3n6/22:6(4Z,7Z,10Z,13Z,16Z,19Z)); TG(18:1(9Z)/20:3n6/O-18:0); TG(18:1(9Z)/20:4(5Z,8Z,11Z,14Z)/18:1(9Z)); TG(18:1(9Z)/20:4(5Z,8Z,11Z,14Z)/20:1(11Z)); TG(18:1(9Z)/20:4(5Z,8Z,11Z,14Z)/20:3(5Z,8Z,11Z)); TG(18:1(9Z)/20:4(5Z,8Z,11Z,14Z)/22:1(13Z)); TG(18:1(9Z)/20:4(5Z,8Z,11Z,14Z)/24:1(15Z)); TG(18:1(9Z)/20:4(5Z,8Z,11Z,14Z)/18:2(9Z,12Z)); TG(18:1(9Z)/20:4(5Z,8Z,11Z,14Z)/18:3(6Z,9Z,12Z)); TG(18:1(9Z)/20:4(5Z,8Z,11Z,14Z)/20:2n6); TG(18:1(9Z)/20:4(5Z,8Z,11Z,14Z)/20:3n6); TG(18:1(9Z)/20:4(5Z,8Z,11Z,14Z)/22:2(13Z,16Z)); TG(18:1(9Z)/20:4(5Z,8Z,11Z,14Z)/22:4(7Z,10Z,13Z,16Z)); TG(18:1(9Z)/20:4(5Z,8Z,11Z,14Z)/22:5(4Z,7Z,10Z,13Z,16Z)); TG(18:1(9Z)/20:4(5Z,8Z,11Z,14Z)/18:3(9Z,12Z,15Z)); TG(18:1(9Z)/20:4(5Z,8Z,11Z,14Z)/18:4(6Z,9Z,12Z,15Z)); TG(18:1(9Z)/20:4(5Z,8Z,11Z,14Z)/20:4(8Z,11Z,14Z,17Z)); TG(18:1(9Z)/20:4(5Z,8Z,11Z,14Z)/20:5(5Z,8Z,11Z,14Z,17Z)); TG(18:1(9Z)/20:4(5Z,8Z,11Z,14Z)/22:5(7Z,10Z,13Z,16Z,19Z)); TG(18:1(9Z)/20:4(5Z,8Z,11Z,14Z)/22:6(4Z,7Z,10Z,13Z,16Z,19Z)); TG(18:1(9Z)/20:4(5Z,8Z,11Z,14Z)/O-18:0); TG(18:1(9Z)/22:2(13Z,16Z)/18:1(9Z)); TG(18:1(9Z)/22:2(13Z,16Z)/20:1(11Z)); TG(18:1(9Z)/22:2(13Z,16Z)/20:3(5Z,8Z,11Z)); TG(18:1(9Z)/22:2(13Z,16Z)/22:1(13Z)); TG(18:1(9Z)/22:2(13Z,16Z)/24:1(15Z)); TG(18:1(9Z)/22:2(13Z,16Z)/18:2(9Z,12Z)); TG(18:1(9Z)/22:2(13Z,16Z)/18:3(6Z,9Z,12Z)); TG(18:1(9Z)/22:2(13Z,16Z)/20:2n6); TG(18:1(9Z)/22:2(13Z,16Z)/20:3n6); TG(18:1(9Z)/22:2(13Z,16Z)/20:4(5Z,8Z,11Z,14Z)); TG(18:1(9Z)/22:2(13Z,16Z)/22:2(13Z,16Z)); TG(18:1(9Z)/22:2(13Z,16Z)/22:4(7Z,10Z,13Z,16Z)); TG(18:1(9Z)/22:2(13Z,16Z)/22:5(4Z,7Z,10Z,13Z,16Z)); TG(18:1(9Z)/22:2(13Z,16Z)/18:3(9Z,12Z,15Z)); TG(18:1(9Z)/22:2(13Z,16Z)/18:4(6Z,9Z,12Z,15Z)); TG(18:1(9Z)/22:2(13Z,16Z)/20:4(8Z,11Z,14Z,17Z)); TG(18:1(9Z)/22:2(13Z,16Z)/20:5(5Z,8Z,11Z,14Z,17Z)); TG(18:1(9Z)/22:2(13Z,16Z)/22:5(7Z,10Z,13Z,16Z,19Z)); TG(18:1(9Z)/22:2(13Z,16Z)/22:6(4Z,7Z,10Z,13Z,16Z,19Z)); TG(18:1(9Z)/22:2(13Z,16Z)/O-18:0); TG(18:1(9Z)/22:4(7Z,10Z,13Z,16Z)/18:1(9Z)); TG(18:1(9Z)/22:4(7Z,10Z,13Z,16Z)/20:1(11Z)); TG(18:1(9Z)/22:4(7Z,10Z,13Z,16Z)/20:3(5Z,8Z,11Z)); TG(18:1(9Z)/22:4(7Z,10Z,13Z,16Z)/22:1(13Z)); TG(18:1(9Z)/22:4(7Z,10Z,13Z,16Z)/24:1(15Z)); TG(18:1(9Z)/22:4(7Z,10Z,13Z,16Z)/18:2(9Z,12Z)); TG(18:1(9Z)/22:4(7Z,10Z,13Z,16Z)/18:3(6Z,9Z,12Z)); TG(18:1(9Z)/22:4(7Z,10Z,13Z,16Z)/20:2n6); TG(18:1(9Z)/22:4(7Z,10Z,13Z,16Z)/20:3n6); TG(18:1(9Z)/22:4(7Z,10Z,13Z,16Z)/20:4(5Z,8Z,11Z,14Z)); TG(18:1(9Z)/22:4(7Z,10Z,13Z,16Z)/22:2(13Z,16Z)); TG(18:1(9Z)/22:4(7Z,10Z,13Z,16Z)/22:4(7Z,10Z,13Z,16Z)); TG(18:1(9Z)/22:4(7Z,10Z,13Z,16Z)/22:5(4Z,7Z,10Z,13Z,16Z)); TG(18:1(9Z)/22:4(7Z,10Z,13Z,16Z)/18:3(9Z,12Z,15Z)); TG(18:1(9Z)/22:4(7Z,10Z,13Z,16Z)/18:4(6Z,9Z,12Z,15Z)); TG(18:1(9Z)/22:4(7Z,10Z,13Z,16Z)/20:4(8Z,11Z,14Z,17Z)); TG(18:1(9Z)/22:4(7Z,10Z,13Z,16Z)/20:5(5Z,8Z,11Z,14Z,17Z)); TG(18:1(9Z)/22:4(7Z,10Z,13Z,16Z)/22:5(7Z,10Z,13Z,16Z,19Z)); TG(18:1(9Z)/22:4(7Z,10Z,13Z,16Z)/22:6(4Z,7Z,10Z,13Z,16Z,19Z)); TG(18:1(9Z)/22:4(7Z,10Z,13Z,16Z)/O-18:0); TG(18:1(9Z)/22:5(4Z,7Z,10Z,13Z,16Z)/18:1(9Z)); TG(18:1(9Z)/22:5(4Z,7Z,10Z,13Z,16Z)/20:1(11Z)); TG(18:1(9Z)/22:5(4Z,7Z,10Z,13Z,16Z)/20:3(5Z,8Z,11Z)); TG(18:1(9Z)/22:5(4Z,7Z,10Z,13Z,16Z)/22:1(13Z)); TG(18:1(9Z)/22:5(4Z,7Z,10Z,13Z,16Z)/24:1(15Z)); TG(18:1(9Z)/22:5(4Z,7Z,10Z,13Z,16Z)/18:2(9Z,12Z)); TG(18:1(9Z)/22:5(4Z,7Z,10Z,13Z,16Z)/18:3(6Z,9Z,12Z)); TG(18:1(9Z)/22:5(4Z,7Z,10Z,13Z,16Z)/20:2n6); TG(18:1(9Z)/22:5(4Z,7Z,10Z,13Z,16Z)/20:3n6); TG(18:1(9Z)/22:5(4Z,7Z,10Z,13Z,16Z)/20:4(5Z,8Z,11Z,14Z)); TG(18:1(9Z)/22:5(4Z,7Z,10Z,13Z,16Z)/22:2(13Z,16Z)); TG(18:1(9Z)/22:5(4Z,7Z,10Z,13Z,16Z)/22:4(7Z,10Z,13Z,16Z)); TG(18:1(9Z)/22:5(4Z,7Z,10Z,13Z,16Z)/22:5(4Z,7Z,10Z,13Z,16Z)); TG(18:1(9Z)/22:5(4Z,7Z,10Z,13Z,16Z)/18:3(9Z,12Z,15Z)); TG(18:1(9Z)/22:5(4Z,7Z,10Z,13Z,16Z)/18:4(6Z,9Z,12Z,15Z)); TG(18:1(9Z)/22:5(4Z,7Z,10Z,13Z,16Z)/20:4(8Z,11Z,14Z,17Z)); TG(18:1(9Z)/22:5(4Z,7Z,10Z,13Z,16Z)/20:5(5Z,8Z,11Z,14Z,17Z)); TG(18:1(9Z)/22:5(4Z,7Z,10Z,13Z,16Z)/22:5(7Z,10Z,13Z,16Z,19Z)); TG(18:1(9Z)/22:5(4Z,7Z,10Z,13Z,16Z)/22:6(4Z,7Z,10Z,13Z,16Z,19Z)); TG(18:1(9Z)/22:5(4Z,7Z,10Z,13Z,16Z)/O-18:0); TG(18:1(9Z)/18:3(9Z,12Z,15Z)/18:1(9Z)); TG(18:1(9Z)/18:3(9Z,12Z,15Z)/20:1(11Z)); TG(18:1(9Z)/18:3(9Z,12Z,15Z)/20:3(5Z,8Z,11Z)); TG(18:1(9Z)/18:3(9Z,12Z,15Z)/22:1(13Z)); TG(18:1(9Z)/18:3(9Z,12Z,15Z)/24:1(15Z)); TG(18:1(9Z)/18:3(9Z,12Z,15Z)/18:2(9Z,12Z)); TG(18:1(9Z)/18:3(9Z,12Z,15Z)/18:3(6Z,9Z,12Z)); TG(18:1(9Z)/18:3(9Z,12Z,15Z)/20:2n6); TG(18:1(9Z)/18:3(9Z,12Z,15Z)/20:3n6); TG(18:1(9Z)/18:3(9Z,12Z,15Z)/20:4(5Z,8Z,11Z,14Z)); TG(18:1(9Z)/18:3(9Z,12Z,15Z)/22:2(13Z,16Z)); TG(18:1(9Z)/18:3(9Z,12Z,15Z)/22:4(7Z,10Z,13Z,16Z)); TG(18:1(9Z)/18:3(9Z,12Z,15Z)/22:5(4Z,7Z,10Z,13Z,16Z)); TG(18:1(9Z)/18:3(9Z,12Z,15Z)/18:3(9Z,12Z,15Z)); TG(18:1(9Z)/18:3(9Z,12Z,15Z)/18:4(6Z,9Z,12Z,15Z)); TG(18:1(9Z)/18:3(9Z,12Z,15Z)/20:4(8Z,11Z,14Z,17Z)); TG(18:1(9Z)/18:3(9Z,12Z,15Z)/20:5(5Z,8Z,11Z,14Z,17Z)); TG(18:1(9Z)/18:3(9Z,12Z,15Z)/22:5(7Z,10Z,13Z,16Z,19Z)); TG(18:1(9Z)/18:3(9Z,12Z,15Z)/22:6(4Z,7Z,10Z,13Z,16Z,19Z)); TG(18:1(9Z)/18:3(9Z,12Z,15Z)/O-18:0); TG(18:1(9Z)/18:4(6Z,9Z,12Z,15Z)/18:1(9Z)); TG(18:1(9Z)/18:4(6Z,9Z,12Z,15Z)/20:1(11Z)); TG(18:1(9Z)/18:4(6Z,9Z,12Z,15Z)/20:3(5Z,8Z,11Z)); TG(18:1(9Z)/18:4(6Z,9Z,12Z,15Z)/22:1(13Z)); TG(18:1(9Z)/18:4(6Z,9Z,12Z,15Z)/24:1(15Z)); TG(18:1(9Z)/18:4(6Z,9Z,12Z,15Z)/18:2(9Z,12Z)); TG(18:1(9Z)/18:4(6Z,9Z,12Z,15Z)/18:3(6Z,9Z,12Z)); TG(18:1(9Z)/18:4(6Z,9Z,12Z,15Z)/20:2n6); TG(18:1(9Z)/18:4(6Z,9Z,12Z,15Z)/20:3n6); TG(18:1(9Z)/18:4(6Z,9Z,12Z,15Z)/20:4(5Z,8Z,11Z,14Z)); TG(18:1(9Z)/18:4(6Z,9Z,12Z,15Z)/22:2(13Z,16Z)); TG(18:1(9Z)/18:4(6Z,9Z,12Z,15Z)/22:4(7Z,10Z,13Z,16Z)); TG(18:1(9Z)/18:4(6Z,9Z,12Z,15Z)/22:5(4Z,7Z,10Z,13Z,16Z)); TG(18:1(9Z)/18:4(6Z,9Z,12Z,15Z)/18:3(9Z,12Z,15Z)); TG(18:1(9Z)/18:4(6Z,9Z,12Z,15Z)/18:4(6Z,9Z,12Z,15Z)); TG(18:1(9Z)/18:4(6Z,9Z,12Z,15Z)/20:4(8Z,11Z,14Z,17Z)); TG(18:1(9Z)/18:4(6Z,9Z,12Z,15Z)/20:5(5Z,8Z,11Z,14Z,17Z)); TG(18:1(9Z)/18:4(6Z,9Z,12Z,15Z)/22:5(7Z,10Z,13Z,16Z,19Z)); TG(18:1(9Z)/18:4(6Z,9Z,12Z,15Z)/22:6(4Z,7Z,10Z,13Z,16Z,19Z)); TG(18:1(9Z)/18:4(6Z,9Z,12Z,15Z)/O-18:0); TG(18:1(9Z)/20:4(8Z,11Z,14Z,17Z)/18:1(9Z)); TG(18:1(9Z)/20:4(8Z,11Z,14Z,17Z)/20:1(11Z)); TG(18:1(9Z)/20:4(8Z,11Z,14Z,17Z)/20:3(5Z,8Z,11Z)); TG(18:1(9Z)/20:4(8Z,11Z,14Z,17Z)/22:1(13Z)); TG(18:1(9Z)/20:4(8Z,11Z,14Z,17Z)/24:1(15Z)); TG(18:1(9Z)/20:4(8Z,11Z,14Z,17Z)/18:2(9Z,12Z)); TG(18:1(9Z)/20:4(8Z,11Z,14Z,17Z)/18:3(6Z,9Z,12Z)); TG(18:1(9Z)/20:4(8Z,11Z,14Z,17Z)/20:2n6); TG(18:1(9Z)/20:4(8Z,11Z,14Z,17Z)/20:3n6); TG(18:1(9Z)/20:4(8Z,11Z,14Z,17Z)/20:4(5Z,8Z,11Z,14Z)); TG(18:1(9Z)/20:4(8Z,11Z,14Z,17Z)/22:2(13Z,16Z)); TG(18:1(9Z)/20:4(8Z,11Z,14Z,17Z)/22:4(7Z,10Z,13Z,16Z)); TG(18:1(9Z)/20:4(8Z,11Z,14Z,17Z)/22:5(4Z,7Z,10Z,13Z,16Z)); TG(18:1(9Z)/20:4(8Z,11Z,14Z,17Z)/18:3(9Z,12Z,15Z)); TG(18:1(9Z)/20:4(8Z,11Z,14Z,17Z)/18:4(6Z,9Z,12Z,15Z)); TG(18:1(9Z)/20:4(8Z,11Z,14Z,17Z)/20:4(8Z,11Z,14Z,17Z)); TG(18:1(9Z)/20:4(8Z,11Z,14Z,17Z)/20:5(5Z,8Z,11Z,14Z,17Z)); TG(18:1(9Z)/20:4(8Z,11Z,14Z,17Z)/22:5(7Z,10Z,13Z,16Z,19Z)); TG(18:1(9Z)/20:4(8Z,11Z,14Z,17Z)/22:6(4Z,7Z,10Z,13Z,16Z,19Z)); TG(18:1(9Z)/20:4(8Z,11Z,14Z,17Z)/O-18:0); TG(18:1(9Z)/20:5(5Z,8Z,11Z,14Z,17Z)/18:1(9Z)); TG(18:1(9Z)/20:5(5Z,8Z,11Z,14Z,17Z)/20:1(11Z)); TG(18:1(9Z)/20:5(5Z,8Z,11Z,14Z,17Z)/20:3(5Z,8Z,11Z)); TG(18:1(9Z)/20:5(5Z,8Z,11Z,14Z,17Z)/22:1(13Z)); TG(18:1(9Z)/20:5(5Z,8Z,11Z,14Z,17Z)/24:1(15Z)); TG(18:1(9Z)/20:5(5Z,8Z,11Z,14Z,17Z)/18:2(9Z,12Z)); TG(18:1(9Z)/20:5(5Z,8Z,11Z,14Z,17Z)/18:3(6Z,9Z,12Z)); TG(18:1(9Z)/20:5(5Z,8Z,11Z,14Z,17Z)/20:2n6); TG(18:1(9Z)/20:5(5Z,8Z,11Z,14Z,17Z)/20:3n6); TG(18:1(9Z)/20:5(5Z,8Z,11Z,14Z,17Z)/20:4(5Z,8Z,11Z,14Z)); TG(18:1(9Z)/20:5(5Z,8Z,11Z,14Z,17Z)/22:2(13Z,16Z)); TG(18:1(9Z)/20:5(5Z,8Z,11Z,14Z,17Z)/22:4(7Z,10Z,13Z,16Z)); TG(18:1(9Z)/20:5(5Z,8Z,11Z,14Z,17Z)/22:5(4Z,7Z,10Z,13Z,16Z)); TG(18:1(9Z)/20:5(5Z,8Z,11Z,14Z,17Z)/18:3(9Z,12Z,15Z)); TG(18:1(9Z)/20:5(5Z,8Z,11Z,14Z,17Z)/18:4(6Z,9Z,12Z,15Z)); TG(18:1(9Z)/20:5(5Z,8Z,11Z,14Z,17Z)/20:4(8Z,11Z,14Z,17Z)); TG(18:1(9Z)/20:5(5Z,8Z,11Z,14Z,17Z)/20:5(5Z,8Z,11Z,14Z,17Z)); TG(18:1(9Z)/20:5(5Z,8Z,11Z,14Z,17Z)/22:5(7Z,10Z,13Z,16Z,19Z)); TG(18:1(9Z)/20:5(5Z,8Z,11Z,14Z,17Z)/22:6(4Z,7Z,10Z,13Z,16Z,19Z)); TG(18:1(9Z)/20:5(5Z,8Z,11Z,14Z,17Z)/O-18:0); TG(18:1(9Z)/22:5(7Z,10Z,13Z,16Z,19Z)/18:1(9Z)); TG(18:1(9Z)/22:5(7Z,10Z,13Z,16Z,19Z)/20:1(11Z)); TG(18:1(9Z)/22:5(7Z,10Z,13Z,16Z,19Z)/20:3(5Z,8Z,11Z)); TG(18:1(9Z)/22:5(7Z,10Z,13Z,16Z,19Z)/22:1(13Z)); TG(18:1(9Z)/22:5(7Z,10Z,13Z,16Z,19Z)/24:1(15Z)); TG(18:1(9Z)/22:5(7Z,10Z,13Z,16Z,19Z)/18:2(9Z,12Z)); TG(18:1(9Z)/22:5(7Z,10Z,13Z,16Z,19Z)/18:3(6Z,9Z,12Z)); TG(18:1(9Z)/22:5(7Z,10Z,13Z,16Z,19Z)/20:2n6); TG(18:1(9Z)/22:5(7Z,10Z,13Z,16Z,19Z)/20:3n6); TG(18:1(9Z)/22:5(7Z,10Z,13Z,16Z,19Z)/20:4(5Z,8Z,11Z,14Z)); TG(18:1(9Z)/22:5(7Z,10Z,13Z,16Z,19Z)/22:2(13Z,16Z)); TG(18:1(9Z)/22:5(7Z,10Z,13Z,16Z,19Z)/22:4(7Z,10Z,13Z,16Z)); TG(18:1(9Z)/22:5(7Z,10Z,13Z,16Z,19Z)/22:5(4Z,7Z,10Z,13Z,16Z)); TG(18:1(9Z)/22:5(7Z,10Z,13Z,16Z,19Z)/18:3(9Z,12Z,15Z)); TG(18:1(9Z)/22:5(7Z,10Z,13Z,16Z,19Z)/18:4(6Z,9Z,12Z,15Z)); TG(18:1(9Z)/22:5(7Z,10Z,13Z,16Z,19Z)/20:4(8Z,11Z,14Z,17Z)); TG(18:1(9Z)/22:5(7Z,10Z,13Z,16Z,19Z)/20:5(5Z,8Z,11Z,14Z,17Z)); TG(18:1(9Z)/22:5(7Z,10Z,13Z,16Z,19Z)/22:5(7Z,10Z,13Z,16Z,19Z)); TG(18:1(9Z)/22:5(7Z,10Z,13Z,16Z,19Z)/22:6(4Z,7Z,10Z,13Z,16Z,19Z)); TG(18:1(9Z)/22:5(7Z,10Z,13Z,16Z,19Z)/O-18:0); TG(18:1(9Z)/22:6(4Z,7Z,10Z,13Z,16Z,19Z)/18:1(9Z)); TG(18:1(9Z)/22:6(4Z,7Z,10Z,13Z,16Z,19Z)/20:1(11Z)); TG(18:1(9Z)/22:6(4Z,7Z,10Z,13Z,16Z,19Z)/20:3(5Z,8Z,11Z)); TG(18:1(9Z)/22:6(4Z,7Z,10Z,13Z,16Z,19Z)/22:1(13Z)); TG(18:1(9Z)/22:6(4Z,7Z,10Z,13Z,16Z,19Z)/24:1(15Z)); TG(18:1(9Z)/22:6(4Z,7Z,10Z,13Z,16Z,19Z)/18:2(9Z,12Z)); TG(18:1(9Z)/22:6(4Z,7Z,10Z,13Z,16Z,19Z)/18:3(6Z,9Z,12Z)); TG(18:1(9Z)/22:6(4Z,7Z,10Z,13Z,16Z,19Z)/20:2n6); TG(18:1(9Z)/22:6(4Z,7Z,10Z,13Z,16Z,19Z)/20:3n6); TG(18:1(9Z)/22:6(4Z,7Z,10Z,13Z,16Z,19Z)/20:4(5Z,8Z,11Z,14Z)); TG(18:1(9Z)/22:6(4Z,7Z,10Z,13Z,16Z,19Z)/22:2(13Z,16Z)); TG(18:1(9Z)/22:6(4Z,7Z,10Z,13Z,16Z,19Z)/22:4(7Z,10Z,13Z,16Z)); TG(18:1(9Z)/22:6(4Z,7Z,10Z,13Z,16Z,19Z)/22:5(4Z,7Z,10Z,13Z,16Z)); TG(18:1(9Z)/22:6(4Z,7Z,10Z,13Z,16Z,19Z)/18:3(9Z,12Z,15Z)); TG(18:1(9Z)/22:6(4Z,7Z,10Z,13Z,16Z,19Z)/18:4(6Z,9Z,12Z,15Z)); TG(18:1(9Z)/22:6(4Z,7Z,10Z,13Z,16Z,19Z)/20:4(8Z,11Z,14Z,17Z)); TG(18:1(9Z)/22:6(4Z,7Z,10Z,13Z,16Z,19Z)/20:5(5Z,8Z,11Z,14Z,17Z)); TG(18:1(9Z)/22:6(4Z,7Z,10Z,13Z,16Z,19Z)/22:5(7Z,10Z,13Z,16Z,19Z)); TG(18:1(9Z)/22:6(4Z,7Z,10Z,13Z,16Z,19Z)/22:6(4Z,7Z,10Z,13Z,16Z,19Z)); TG(18:1(9Z)/22:6(4Z,7Z,10Z,13Z,16Z,19Z)/O-18:0); TG(18:1(9Z)/O-18:0/18:1(9Z)); TG(18:1(9Z)/O-18:0/20:1(11Z)); TG(18:1(9Z)/O-18:0/20:3(5Z,8Z,11Z)); TG(18:1(9Z)/O-18:0/22:1(13Z)); TG(18:1(9Z)/O-18:0/24:1(15Z)); TG(18:1(9Z)/O-18:0/18:2(9Z,12Z)); TG(18:1(9Z)/O-18:0/18:3(6Z,9Z,12Z)); TG(18:1(9Z)/O-18:0/20:2n6); TG(18:1(9Z)/O-18:0/20:3n6); TG(18:1(9Z)/O-18:0/20:4(5Z,8Z,11Z,14Z)); TG(18:1(9Z)/O-18:0/22:2(13Z,16Z)); TG(18:1(9Z)/O-18:0/22:4(7Z,10Z,13Z,16Z)); TG(18:1(9Z)/O-18:0/22:5(4Z,7Z,10Z,13Z,16Z)); TG(18:1(9Z)/O-18:0/18:3(9Z,12Z,15Z)); TG(18:1(9Z)/O-18:0/18:4(6Z,9Z,12Z,15Z)); TG(18:1(9Z)/O-18:0/20:4(8Z,11Z,14Z,17Z)); TG(18:1(9Z)/O-18:0/20:5(5Z,8Z,11Z,14Z,17Z)); TG(18:1(9Z)/O-18:0/22:5(7Z,10Z,13Z,16Z,19Z)); TG(18:1(9Z)/O-18:0/22:6(4Z,7Z,10Z,13Z,16Z,19Z)); TG(20:1(11Z)/14:0/20:1(11Z)); TG(20:1(11Z)/14:0/20:3(5Z,8Z,11Z)); TG(20:1(11Z)/14:0/22:1(13Z)); TG(20:1(11Z)/14:0/24:1(15Z)); TG(20:1(11Z)/14:0/18:2(9Z,12Z)); TG(20:1(11Z)/14:0/18:3(6Z,9Z,12Z)); TG(20:1(11Z)/14:0/20:2n6); TG(20:1(11Z)/14:0/20:3n6); TG(20:1(11Z)/14:0/20:4(5Z,8Z,11Z,14Z)); TG(20:1(11Z)/14:0/22:2(13Z,16Z)); TG(20:1(11Z)/14:0/22:4(7Z,10Z,13Z,16Z)); TG(20:1(11Z)/14:0/22:5(4Z,7Z,10Z,13Z,16Z)); TG(20:1(11Z)/14:0/18:3(9Z,12Z,15Z)); TG(20:1(11Z)/14:0/18:4(6Z,9Z,12Z,15Z)); TG(20:1(11Z)/14:0/20:4(8Z,11Z,14Z,17Z)); TG(20:1(11Z)/14:0/20:5(5Z,8Z,11Z,14Z,17Z)); TG(20:1(11Z)/14:0/22:5(7Z,10Z,13Z,16Z,19Z)); TG(20:1(11Z)/14:0/22:6(4Z,7Z,10Z,13Z,16Z,19Z)); TG(20:1(11Z)/14:0/O-18:0); TG(20:1(11Z)/15:0/20:1(11Z)); TG(20:1(11Z)/15:0/20:3(5Z,8Z,11Z)); TG(20:1(11Z)/15:0/22:1(13Z)); TG(20:1(11Z)/15:0/24:1(15Z)); TG(20:1(11Z)/15:0/18:2(9Z,12Z)); TG(20:1(11Z)/15:0/18:3(6Z,9Z,12Z)); TG(20:1(11Z)/15:0/20:2n6); TG(20:1(11Z)/15:0/20:3n6)